One subsystem of output (mishakula-group/BioEMMA_article), a genome-scale metabolic model of an organism or community that the file does not name: 12 reactions and 3 genes.

1. ATP:adenosine 5'-phosphotransferase, EC 2.7.1.74
   ATP + Adenosine → H+ + ADP + AMP  (cytosol)
   KEGG R00185; MetaNetX MNXR95456

2. ATP:thymidine 5'-phosphotransferase, EC 2.7.1.145, 2.7.1.21
   ATP + Thymidine → H+ + ADP + dTMP  (cytosol)
   Genes: BJKHBEAE_01512
   KEGG R01567; MetaNetX MNXR104885

3. TMDSf, EC 2.1.1.45
   5-10-Methylenetetrahydrofolate + dUMP + FMNH2 ⇌ H+ + FMN + Tetrahydrofolate + dTMP  (cytosol)
   Genes: BJKHBEAE_00877

4. ATP:deoxycitidine 5'-phosphotransferase, EC 2.7.1.74
   ATP + Deoxycytidine → H+ + ADP + dCMP  (cytosol)
   KEGG R01666; MetaNetX MNXR95433

5. Cytidine aminohydrolase, EC 3.5.4.5
   H2O + H+ + Cytidine → NH3 + Uridine  (cytosol)
   Genes: BJKHBEAE_02617
   KEGG R01878; MetaNetX MNXR97039

6. NTP:deoxycitidine 5'-phosphotransferase, EC 2.7.1.74
   NTP + Deoxycytidine → H+ + NDP + dCMP  (cytosol)
   KEGG R02321; MetaNetX MNXR107442

7. Deoxycytidine aminohydrolase, EC 3.5.4.5
   H2O + H+ + Deoxycytidine → NH3 + Deoxyuridine  (cytosol)
   Genes: BJKHBEAE_02617
   KEGG R02485; MetaNetX MNXR97207

8. ATP:deoxyuridine 5'-phosphotransferase, EC 2.7.1.145, 2.7.1.21
   ATP + Deoxyuridine → H+ + ADP + dUMP  (cytosol)
   Genes: BJKHBEAE_01512
   KEGG R02099; MetaNetX MNXR97817

9. 5,10-Methylenetetrahydrofolate:dUMP C-methyltransferase, EC 2.1.1.45
   5-10-Methylenetetrahydrofolate + dUMP → Dihydrofolate + dTMP  (cytosol)
   Genes: BJKHBEAE_00877
   KEGG R02101; MetaNetX MNXR104889

10. ATP:deoxynucleoside 5'-phosphotransferase, EC 2.7.1.145, 2.7.1.21
   ATP + Deoxynucleoside ⇌ ADP + Deoxynucleoside 5'-phosphate  (cytosol)
   Genes: BJKHBEAE_01512
   KEGG R05806; MetaNetX MNXR109850

11. 5'-deoxy-5-fluorocytidine aminohydrolase, EC 3.5.4.5
   H2O + H+ + 5'-Deoxy-5-fluorocytidine → NH3 + Doxifluridine  (cytosol)
   Genes: BJKHBEAE_02617
   KEGG R08221; MetaNetX MNXR111785

12. ATP:5-fluorodeoxyuridine 5'-phosphotransferase, EC 2.7.1.145, 2.7.1.21
   ATP + Floxuridine → ADP + 5-Fluorodeoxyuridine monophosphate  (cytosol)
   Genes: BJKHBEAE_01512
   KEGG R08233; MetaNetX MNXR111793

Subsystem: pyrimidine deoxyribonucleosides salvage